Helicobacter pylori 26695_GCF_000307795.1.seed (wupeng1998/PEAR), a genome-scale metabolic model of Helicobacter pylori 26695: subsystems with one or two reactions
The model file names no subsystems; reactions are grouped by the subsystem or pathway that their identifiers have in BiGG, VMH, KEGG or MetaCyc, so a group may be only a fragment of its pathway.

Pyruvate metabolism
- FAD + H+ + L-Malate <=> Oxaloacetate + FADH2 in the cytosol. (S)-Malate:(acceptor) oxidoreductase (EC 1.1.5.4), encoded by WP_000061441.1.
- H2O + ATP + Pyruvate => Phosphate + AMP + Phosphoenolpyruvate + 3 H+ in the cytosol. ATP:pyruvate,water phosphotransferase (EC 2.7.9.2), encoded by WP_001269108.1.

S-adenosyl-L-methionine cycle I
- S-Ribosylhomocysteine => Homocysteine + 4-5-dihydroxy-2-3-pentanedione in the cytosol. S-ribosylhomocysteine lyase (EC 4.4.1.21), encoded by WP_000856671.1.

superpathway of (Kdo)2-lipid A biosynthesis
- D-Arabinose5-phosphate <=> D-Ribulose5-phosphate in the cytosol. D-arabinose-5-phosphate aldose-ketose-isomerase (EC 5.3.1.13), encoded by WP_001121932.1.

(aminomethyl)phosphonate degradation
- H2O + PPi => 2 Phosphate + H+ in the cytosol. diphosphate phosphohydrolase (EC 3.6.1.1), encoded by WP_001047373.1.

Lipid A-core biosynthesis (E. coli K-12)
- 3 H+ + kdo2-lipid a + ADP-L-glycero-D-manno-heptose <=> ADP + heptosyl-kdo2-lipidA in the cytosol. heptosyltransferase I (LPS core synthesis) (EC 2.4.-.-), encoded by WP_000684682.1.
- ADP-L-glycero-D-manno-heptose + heptosyl-kdo2-lipidA <=> ADP + heptosyl-heptosyl-kdo2-lipidA in the cytosol. heptosyltransferase II (LPS core synthesis) (EC 2.-.-.-), encoded by WP_000115493.1 or WP_000345564.1.

Fatty Acid Degradation
- 2 Acetyl-CoA <=> CoA + Acetoacetyl-CoA in the cytosol. Acetyl-CoA:acetyl-CoA C-acetyltransferase (EC 2.3.1.9), encoded by WP_001006979.1 or WP_001006979.1.

Glycerophospholipid metabolism
- NADP + Glycerol-3-phosphate <=> NADPH + H+ + Glycerone-phosphate in the cytosol. sn-Glycerol-3-phosphate:NADP+ 2-oxidoreductase (EC 1.1.1.94), encoded by WP_000401714.1.
- NAD + Glycerol-3-phosphate <=> NADH + H+ + Glycerone-phosphate in the cytosol. sn-Glycerol-3-phosphate:NAD+ 2-oxidoreductase (EC 1.1.1.8, 1.1.1.94), encoded by WP_000401714.1.

Cyanoamino acid metabolism
- L-Glutamate + L-3-Cyanoalanine <=> H2O + gamma-Glutamyl-beta-cyanoalanine in the cytosol. (5-Glutamyl)-peptide:amino-acid 5-glutamyltransferase (EC 2.3.2.2), encoded by WP_001254471.1.

L-lysine biosynthesis I
- Pyruvate + L-Aspartate4-semialdehyde => 2 H2O + H+ + Dihydrodipicolinate in the cytosol. L-Aspartate-4-semialdehyde hydro-lyase (adding pyruvate and cyclizing) (EC 4.2.1.52), encoded by WP_001159546.1.

Carbon fixation in photosynthetic organisms
- Sedoheptulose 1,7-bisphosphate <=> Glycerone-phosphate + D-Erythrose4-phosphate in the cytosol. Sedoheptulose 1,7-bisphosphate D-glyceraldehyde-3-phosphate-lyase (EC 4.1.2.-, 4.1.2.13), encoded by WP_000960471.1.
- D-fructose-6-phosphate + Glyceraldehyde3-phosphate <=> D-Xylulose5-phosphate + D-Erythrose4-phosphate in the cytosol. D-Fructose 6-phosphate:D-glyceraldehyde-3-phosphate glycolaldehyde transferase (EC 2.2.1.1), encoded by WP_001239827.1.

Aminobenzoate degradation
- H2O + Benzamide => NH3 + Benzoate in the cytosol. Acylamide aminohydrolase (EC 3.5.1.4), encoded by WP_000850703.1 or WP_001215729.1.

1,3-propanediol biosynthesis (engineered)
- D-Glucose [extracellular] + H+ [extracellular] <=> D-Glucose [cytosol] + H+ [cytosol]. D-glucose transport in via proton symport, encoded by WP_001174195.1.

superoxide radicals degradation
- O2 + H2O2 => 2 H+ + 2 O2- in the cytosol. Superoxide:superoxide oxidoreductase (EC 1.15.1.1), encoded by WP_000494633.1.

Benzoate degradation
- 5 H+ + Succinyl-CoA + 3-Oxoadipate <=> Succinate + 3-Oxoadipyl-CoA in the cytosol. Succinyl-CoA:3-oxoadipate CoA-transferase (EC 2.8.3.6), encoded by WP_001045154.1 or WP_001206261.1.

TCA cycle VII (acetate-producers)
- L-Malate + Ubiquinone-8 => Oxaloacetate + Ubiquinol-8 in the cytosol. FAD-dependent malate dehydrogenase (EC 1.1.5.4, 1.1.99.16), encoded by WP_000061441.1.

Nitrogen metabolism
- H+ + H2CO3 <=> H2O + CO2 in the cytosol. carbonate hydro-lyase (carbon-dioxide-forming) (EC 4.2.1.1), encoded by WP_000642977.1 or WP_015056083.1.
- 2 H+ + Carbamate => CO2 + NH3 in the cytosol. carbamate hydro-lyase (EC 3.5.1.110, 4.2.1.104), no gene assigned.

Galactose metabolism
- UDP-glucose <=> UDP-galactose in the cytosol. UDPglucose 4-epimerase (EC 5.1.3.2), encoded by WP_015056038.1.

rubber biosynthesis
- Isopentenyldiphosphate + Farnesyldiphosphate => PPi + H+ + trans,trans,cis-Geranylgeranyl diphosphate in the cytosol. Farnesyl diphosphate:Isopentenyl diphosphate farnesyl cistransferase (EC 2.5.1.-), encoded by WP_000370674.1.

Glutathione metabolism
- H2O + GSH <=> L-Glutamate + Cys-Gly in the cytosol. glutathione gamma-glutamylaminopeptidase (EC 2.3.2.2, 3.4.19.13), encoded by WP_001254471.1.
- H2O + Cys-Gly <=> Glycine + L-Cysteine in the cytosol. L-cysteinylglycine dipeptidase (EC 3.4.11.1, 3.4.11.2, 3.4.11.23), encoded by WP_000912892.1 or WP_001018129.1.

ATP biosynthesis
- ADP [cytosol] + Phosphate [cytosol] + 4 H+ [extracellular] <=> H2O [cytosol] + ATP [cytosol] + 3 H+ [cytosol]. F(1)-ATPase (EC 3.6.3.14, 7.1.2.2), encoded by (WP_001153275.1 and WP_001863096.1 and WP_000002194.1 and WP_001863093.1 and WP_000080506.1) or WP_001027591.1 or WP_000498446.1 or WP_000669967.1 or OW489_RS04680 [WP_000401225.1].

Synthesis and degradation of ketone bodies
- Succinyl-CoA + Acetoacetate <=> Succinate + Acetoacetyl-CoA in the cytosol. succinyl-CoA:acetoacetate CoA-transferase (EC 2.8.3.5), encoded by WP_001206261.1 or WP_001045154.1.

Sulfur metabolism
- 3-phosphoadenylylsulfate + trdrd => Adenosine 3-5-bisphosphate + H+ + Sulfite + trdox in the cytosol. adenosine 3',5'-bisphosphate,sulfite:oxidized-thioredoxin oxidoreductase (3'-phosphoadenosine-5'-phosphosulfate -forming) (EC 1.8.4.8), encoded by WP_001293258.1 or WP_000020199.1.
- 3 NADPH + 3 H+ + Sulfite => 3 H2O + 3 NADP + H2S in the cytosol. hydrogen-sulfide:NADP+ oxidoreductase (EC 1.8.1.2, 1.8.2.2), no gene assigned.

enterobacterial common antigen biosynthesis
- UDP-N-acetylglucosamine + Undecaprenylphosphate <=> UMP + Undecaprenyl diphospho N-acetyl-glucosamine in the cytosol. UDP-N-acetyl-D-glucosamine:undecaprenyl-phosphate N-acetyl-D-glucosamine phosphotransferase (EC 2.7.8.33), encoded by WP_010875640.1.

aerobic respiration I (cytochrome c)
- Succinate + Ubiquinone-8 <=> Fumarate + Ubiquinol-8 in the cytosol. fumarate reductase complex (i.e. FRD, involved in anaerobic respiration, repressed in aerobic respiration) (EC 1.3.5.1, 1.3.99.1), encoded by WP_001282439.1 or WP_000706021.1.

Lysine degradation
- H2O + 5-Aminopentanamide => NH3 + 5-Aminopentanoate in the cytosol. 5-Aminopentanamide amidohydrolase (EC 3.5.1.30), encoded by WP_000850703.1.
- 2-Oxo-6-aminocaproate => H2O + H+ + delta1-Piperideine-2-carboxylate in the cytosol. 6-Amino-2-oxohexanoate cyclation, no gene assigned.

beta-Alanine metabolism
- L-Aspartate + H+ => CO2 + beta-Alanine in the cytosol. L-aspartate 1-carboxy-lyase (beta-alanine-forming) (EC 4.1.1.11, 4.1.1.15), encoded by WP_000142250.1.
- ATP + beta-Alanine + Pantoate => PPi + AMP + 2 H+ + PAN in the cytosol. (R)-Pantoate:beta-alanine ligase (AMP-forming) (EC 6.3.2.1), encoded by WP_001264323.1.

D-Alanine metabolism
- L-Alanine => D-Alanine in the cytosol. alanine racemase (EC 5.1.1.1), no gene assigned.
- ATP + 2 D-Alanine => ADP + Phosphate + H+ + Ala-Ala in the cytosol. D-AlanineD-Alanine ligase (ADP-forming) (EC 6.3.2.4), encoded by WP_000393659.1.

Glycerolipid metabolism
- NAD + Glycerol <=> NADH + H+ + D-Glyceraldehyde in the cytosol. Glycerol:NAD+ oxidoreductase (EC 1.1.1.-, 1.1.1.1, 1.1.1.21), encoded by WP_001265981.1.
- ATP + Glycerol => ADP + H+ + Glycerol-3-phosphate in the cytosol. ATP:glycerol 3-phosphotransferase (EC 2.7.1.30), no gene assigned.

Styrene degradation
- H2O + Acrylamide => NH3 + Acrylate in the cytosol. AMID5 (EC 3.5.1.4), encoded by WP_000850703.1 or WP_001215729.1.

superpathway of histidine, purine, and pyrimidine biosynthesis
- S-Dihydroorotate + Ubiquinone-8 => Orotate + Ubiquinol-8 in the cytosol. (S)-dihydroorotate:quinone oxidoreductase (EC 1.3.3.1, 1.3.5.2), encoded by WP_000967190.1.

9-decynoate biosynthesis
- ATP + Decanoate + ACP => PPi + AMP + H+ + Decanoyl-ACP in the cytosol. acyl-[acyl-carrier-protein] synthetase  (n-C10:0) (EC 6.2.1.20), encoded by WP_001163100.1.

Tryptophan metabolism
- H2O + Indole-3-acetamide => NH3 + Indoleacetate in the cytosol. Indole-3-acetamide amidohydrolase (EC 3.5.1.4), encoded by WP_000850703.1 or WP_001215729.1.
- 2-Amino-3-carboxymuconate semialdehyde => H2O + Quinolinate in the cytosol. rxn02989, no gene assigned.

pentose phosphate pathway (oxidative branch) I
- NADP + D-glucose-6-phosphate <=> NADPH + H+ + 6-phospho-D-glucono-1-5-lactone in the cytosol. D-glucose-6-phosphate:NADP+ 1-oxidoreductase (EC 1.1.1.363, 1.1.1.49), encoded by WP_000883625.1.

thiamine diphosphate biosynthesis I (E. coli)
- 2 H+ + 4-Amino-2-methyl-5-diphosphomethylpyrimidine + (2R,5Z)-4-methyl-5-[2-(phosphonatooxy)ethylidene]-2,5-dihydro-1,3-thiazole-2-carboxylate => CO2 + PPi + Thiamine phosphate in the cytosol. thiamin phosphate synthase (EC 2.5.1.3), encoded by WP_000458912.1.

base-degraded thiamine salvage
- H2O + H+ + (4-amino-2-methylpyrimidin-5-yl)methanaminium <=> NH3 + Toxopyrimidine in the cytosol. 4-amino-5-aminomethyl-2-methylpyrimidine aminohydrolase (EC 3.5.99.2), encoded by WP_001198338.1.

bis(guanylyl molybdenum cofactor) biosynthesis
- H+ + Molybdopterin + Mo-molybdopterin <=> H2O + bis(molybdenum cofactor) in the cytosol. rxn41683_c0, encoded by WP_000795288.1.
- 2 GTP + bis(molybdenum cofactor) <=> 2 PPi + bis(guanylyl molybdopterin) cofactor in the cytosol. rxn44539_c0 (EC 2.7.7.77), encoded by WP_000795288.1.

prenylated FMNH2 biosynthesis
- FMNH2 + DMAP <=> Phosphate + 3,3,4,5-tetramethyl-7-[(2S,3S,4R)-2,3,4-trihydroxy-5-(phosphonatooxy)pentyl]-2,3-dihydro-1H,7H-naphtho[1,8-fg]pteridine-9,11(8H,10H)-dione in the cytosol. rxn46694_c0 (EC 2.5.1.129), encoded by WP_000780126.1.

biotin biosynthesis II
- L-Lysine + 8-Amino-7-oxononanoate <=> 7-8-Diaminononanoate + Allysine in the cytosol. L-lysine:8-amino-7-oxononanoate aminotransferase (EC 2.6.1.105), encoded by WP_001010809.1.

thiazole biosynthesis II (aerobic bacteria)
- PPi + Adenylated-ThiS-Proteins => ATP + C-terminal Gly-Gly residue in the cytosol. ATP:[ThiS] adenylyltransferase (EC 2.7.7.73, 2.7.7.M15), encoded by WP_000952609.1.

guanylyl molybdenum cofactor biosynthesis
- GTP + Mo-molybdopterin <=> PPi + MGD in the cytosol. MobA (EC 2.7.7.77), encoded by WP_000795288.1.

methylerythritol phosphate pathway I
- H2O + 1-Hydroxy-2-methyl-2-butenyl 4-diphosphate + Oxidized-flavodoxins <=> 2 H+ + 2-C-methyl-D-erythritol2-4-cyclodiphosphate + Reduced-flavodoxins in the cytosol. rxn43581_c0 (EC 1.17.7.3), encoded by WP_000892489.1.

superpathway of menaquinol-8 biosynthesis II
- 1,4-Dihydroxy-6-naphthoate + UNKNOWN => Cyclic de-hypoxanthine futalosine in the cytosol. RXN-10622, encoded by WP_000626212.1.

L-lysine degradation VII
- H2O2 + 2-Oxo-6-aminocaproate => H2O + CO2 + 5-Aminopentanoate in the cytosol. RXN-8243, no gene assigned.

Toluene degradation
- p-Hydroxybenzaldehyde + H2O + NAD => 4-Hydroxybenzoate + NADH + 2 H+ in the cytosol. 4-hydroxybenzaldehyde:NAD+ oxidoreductase (EC 1.2.1.28, 1.2.1.64), no gene assigned.

superpathway of phospholipid biosynthesis I (bacteria)
- Glycerol-3-phosphate + strcoa => CoA + 1-octadecanoyl-sn-glycerol 3-phosphate in the cytosol. acyl-CoA:sn-glycerol-3-phosphate 1-O-acyltransferase (EC 2.3.1.15), no gene assigned.

Tropane, piperidine and pyridine alkaloid biosynthesis
- NADH + NH3 + H+ + Allysine => H2O + NAD + L-Lysine in the cytosol. L-Lysine:NAD+ 6-oxidoreductase (deaminating) (EC 1.4.1.18), no gene assigned.

superpathway of purine nucleotides de novo biosynthesis II
- ATP + Formate + GAR => ADP + Phosphate + H+ + N-Formyl-GAR in the cytosol. glycinamide ribonucleotide transformylase (EC 2.1.2.-), no gene assigned.

pyridoxal 5'-phosphate biosynthesis II
- L-Glutamine + ribose-5-phosphate + Glyceraldehyde3-phosphate => 3 H2O + Phosphate + Pyridoxal phosphate + L-Glutamate + H+ in the cytosol. pyridoxal 5'-phosphate synthase (glutamine hydrolyzing) (EC 4.3.3.6), no gene assigned.

superpathway of fatty acid biosynthesis II (plant)
- NADPH + H+ + Acetoacetyl-ACP => Beta-3-hydroxybutyryl-ACPs + NADP in the cytosol. acetoacetyl-[acyl-carrier protein] reductase (EC 1.1.1.100), no gene assigned.
- NADH + H+ + Crotonyl-ACPs => NAD + Butyryl-ACP in the cytosol. crotonyl-[acp] reductase (EC 1.3.1.9), no gene assigned.

fatty acid elongation -- saturated
- Beta-3-hydroxybutyryl-ACPs => Crotonyl-ACPs + H2O in the cytosol. beta-hydroxybutyryl acyl carrier protein dehydrase (EC 4.2.1.58), no gene assigned.

pyruvate fermentation to acetate and lactate I
- NAD + CoA + Pyruvate => NADH + CO2 + Acetyl-CoA in the cytosol. pyruvate:NAD+ 2-oxidoreductase (CoA-acetylating) (EC 1.2.1.-, 1.2.1.M10, 1.2.4.1), no gene assigned.

superpathway of pentose and pentitol degradation
- H2O + NAD + 2,5-Dioxopentanoate => NADH + 2-Oxoglutarate + 2 H+ in the cytosol. RXN-8775 (EC 1.2.1.26), no gene assigned.